A KEGG organism pathway
Organism: Arthrobacter sp. ZXY-2 (Prokaryotes > Bacteria > Actinomycetota > Arthrobacter)
Projected from a reference pathway through KEGG orthologs, so not all of it need apply to this organism.

## Reaction sequence 1
Step 1: alpha-D-Glucose => alpha-D-Glucose 6-phosphate. ATP + alpha-D-Glucose <=> ADP + alpha-D-Glucose 6-phosphate (R01786, EC 2.7.1.2). Catalysed by glucokinase: ARZXY2_2574, ARZXY2_2297, ARZXY2_3185. Alternatively: Polyphosphate + alpha-D-Glucose <=> Polyphosphate + alpha-D-Glucose 6-phosphate (R02189, EC 2.7.1.63). Catalysed by polyphosphate glucokinase: ppgK (ARZXY2_2256).
Step 2: alpha-D-Glucose 6-phosphate <=> D-Fructose 6-phosphate (R13199, EC 5.3.1.9). Catalysed by glucose-6-phosphate isomerase: pgi (ARZXY2_1883); glucose-6-phosphate isomerase, archaeal: pgi1 (ARZXY2_159).
Step 3: D-Fructose 6-phosphate => D-Fructose 1,6-bisphosphate. ATP + D-Fructose 6-phosphate <=> ADP + D-Fructose 1,6-bisphosphate (R00756, EC 2.7.1.11). Catalysed by ATP-dependent phosphofructokinase / diphosphate-dependent phosphofructokinase: pfkA (ARZXY2_699), pfkA (ARZXY2_2081).
Step 4: D-Fructose 1,6-bisphosphate <=> Glycerone phosphate + D-Glyceraldehyde 3-phosphate (R01068, EC 4.1.2.13). Catalysed by fructose-bisphosphate aldolase, class II: fbaA (ARZXY2_2572), fbaA (ARZXY2_3388).
Step 5: Glycerone phosphate <=> D-Glyceraldehyde 3-phosphate. D-Glyceraldehyde 3-phosphate <=> Glycerone phosphate (R01015, EC 5.3.1.1). Catalysed by triosephosphate isomerase (TIM): tpiA (ARZXY2_1888).
Step 6: D-Glyceraldehyde 3-phosphate <=> 3-Phospho-D-glyceroyl phosphate. D-Glyceraldehyde 3-phosphate + Orthophosphate + NAD+ <=> 3-Phospho-D-glyceroyl phosphate + NADH + H+ (R01061, EC 1.2.1.12, 1.2.1.59). Catalysed by glyceraldehyde 3-phosphate dehydrogenase (phosphorylating): gapA (ARZXY2_1890), gapA (ARZXY2_1556); glyceraldehyde-3-phosphate dehydrogenase (NAD(P)+) (phosphorylating): gap2 (ARZXY2_1270). Alternatively: D-Glyceraldehyde 3-phosphate + Orthophosphate + NADP+ <=> 3-Phospho-D-glyceroyl phosphate + NADPH + H+ (R01063, EC 1.2.1.59). Catalysed by glyceraldehyde-3-phosphate dehydrogenase (NAD(P)+) (phosphorylating): gap2.
Step 7: 3-Phospho-D-glyceroyl phosphate <=> 3-Phospho-D-glycerate. ATP + 3-Phospho-D-glycerate <=> ADP + 3-Phospho-D-glyceroyl phosphate (R01512, EC 2.7.2.3). Catalysed by phosphoglycerate kinase: pgk (ARZXY2_1889).
Step 8: 3-Phospho-D-glycerate <=> 2-Phospho-D-glycerate. 2-Phospho-D-glycerate <=> 3-Phospho-D-glycerate (R01518, EC 5.4.2.11). Catalysed by 2,3-bisphosphoglycerate-dependent phosphoglycerate mutase: gpmA (ARZXY2_4353), gpmA (ARZXY2_3137).
Step 9: 2-Phospho-D-glycerate <=> Phosphoenolpyruvate. 2-Phospho-D-glycerate <=> Phosphoenolpyruvate + H2O (R00658, EC 4.2.1.11). Catalysed by enolase 1/2/3: eno (ARZXY2_2751), ARZXY2_4352.
Step 10: Phosphoenolpyruvate => Pyruvate. ATP + Pyruvate <=> ADP + Phosphoenolpyruvate (R00200, EC 2.7.1.40). Catalysed by pyruvate kinase: pyk (ARZXY2_2145).

## Reaction sequence 2
Step 1: Oxaloacetate => Phosphoenolpyruvate. GTP + Oxaloacetate <=> GDP + Phosphoenolpyruvate + CO2 (R00431, EC 4.1.1.32). Catalysed by phosphoenolpyruvate carboxykinase (GTP): ARZXY2_3174. Alternatively: ITP + Oxaloacetate <=> IDP + Phosphoenolpyruvate + CO2 (R00726, EC 4.1.1.32). Catalysed by phosphoenolpyruvate carboxykinase (GTP): ARZXY2_3174.
Step 2: Phosphoenolpyruvate <=> 2-Phospho-D-glycerate. Reaction R00658 (eno, ARZXY2_4352), as in step 9 of reaction sequence 1.
Step 3: 2-Phospho-D-glycerate <=> 3-Phospho-D-glycerate. Reaction R01518 (gpmA), as in step 8 of reaction sequence 1.
Step 4: 3-Phospho-D-glycerate <=> 3-Phospho-D-glyceroyl phosphate. Reaction R01512 (pgk), as in step 7 of reaction sequence 1.
Step 5: 3-Phospho-D-glyceroyl phosphate <=> D-Glyceraldehyde 3-phosphate. Reaction R01061 (gapA, gap2), as in step 6 of reaction sequence 1. Alternatively: Reaction R01063 (gap2), as in step 6 of reaction sequence 1.
Step 6: D-Glyceraldehyde 3-phosphate <=> Glycerone phosphate. Reaction R01015 (tpiA), as in step 5 of reaction sequence 1.
Step 7: Glycerone phosphate + D-Glyceraldehyde 3-phosphate <=> D-Fructose 1,6-bisphosphate. Reaction R01068 (fbaA), as in step 4 of reaction sequence 1.
Step 8: D-Fructose 1,6-bisphosphate => D-Fructose 6-phosphate. D-Fructose 1,6-bisphosphate + H2O <=> D-Fructose 6-phosphate + Orthophosphate (R00762, EC 3.1.3.11). Catalysed by fructose-1,6-bisphosphatase II: glpX (ARZXY2_2715).

## Reaction sequence 3
Step 1: Pyruvate + Thiamin diphosphate => 2-(alpha-Hydroxyethyl)thiamine diphosphate. Pyruvate + Thiamin diphosphate <=> 2-(alpha-Hydroxyethyl)thiamine diphosphate + CO2 (R00014, EC 1.2.4.1). Catalysed by pyruvate dehydrogenase E1 component subunit alpha: pdhA (ARZXY2_2065); pyruvate dehydrogenase E1 component subunit beta: pdhB (ARZXY2_2064); pyruvate dehydrogenase E1 component: aceE (ARZXY2_2013), aceE (ARZXY2_1533), aceE (ARZXY2_337).
Step 2: 2-(alpha-Hydroxyethyl)thiamine diphosphate + Enzyme N6-(lipoyl)lysine <=> [Dihydrolipoyllysine-residue acetyltransferase] S-acetyldihydrolipoyllysine + Thiamin diphosphate (R03270, EC 1.2.4.1). Catalysed by pyruvate dehydrogenase E1 component subunit alpha: pdhA; pyruvate dehydrogenase E1 component subunit beta: pdhB; pyruvate dehydrogenase E1 component: aceE.
Step 3: [Dihydrolipoyllysine-residue acetyltransferase] S-acetyldihydrolipoyllysine <=> Acetyl-CoA + Enzyme N6-(dihydrolipoyl)lysine. Acetyl-CoA + Enzyme N6-(dihydrolipoyl)lysine <=> CoA + [Dihydrolipoyllysine-residue acetyltransferase] S-acetyldihydrolipoyllysine (R02569, EC 2.3.1.12). Catalysed by pyruvate dehydrogenase E2 component (dihydrolipoyllysine-residue acetyltransferase): ARZXY2_2063, sucB (ARZXY2_2236).
* Alternative to steps 1-3: Pyruvate => Acetyl-CoA. Pyruvate + CoA + NAD+ <=> Acetyl-CoA + CO2 + NADH + H+ (R00209, EC 1.2.1.104). Catalysed by pyruvate dehydrogenase E1 component subunit alpha: pdhA; pyruvate dehydrogenase E1 component subunit beta: pdhB; pyruvate dehydrogenase E1 component: aceE; dihydrolipoyl dehydrogenase: pdhD (ARZXY2_2235), pdhD (ARZXY2_4054); pyruvate dehydrogenase E2 component (dihydrolipoyllysine-residue acetyltransferase): ARZXY2_2063, sucB.
Step 4: Enzyme N6-(dihydrolipoyl)lysine <=> Enzyme N6-(lipoyl)lysine. Enzyme N6-(dihydrolipoyl)lysine + NAD+ <=> Enzyme N6-(lipoyl)lysine + NADH + H+ (R07618, EC 1.8.1.4). Catalysed by dihydrolipoyl dehydrogenase: pdhD.

## Further reactions
* alpha-D-Glucose <=> beta-D-Glucose (R01602, EC 5.1.3.3). Catalysed by aldose 1-epimerase: ARZXY2_2733, galM (ARZXY2_45).
* beta-D-Glucose => beta-D-Glucose 6-phosphate. ATP + beta-D-Glucose <=> ADP + beta-D-Glucose 6-phosphate (R01600, EC 2.7.1.2). Catalysed by glucokinase: ARZXY2_2574, ARZXY2_2297, ARZXY2_3185.
* beta-D-Glucose => beta-D-Glucose 6-phosphate. Polyphosphate + beta-D-Glucose <=> Polyphosphate + beta-D-Glucose 6-phosphate (R02187, EC 2.7.1.63). Catalysed by polyphosphate glucokinase: ppgK.
* alpha-D-Glucose 6-phosphate <=> beta-D-Glucose 6-phosphate (R02739, EC 5.3.1.9). Catalysed by glucose-6-phosphate isomerase: pgi; glucose-6-phosphate isomerase, archaeal: pgi1.
* alpha-D-Glucose 6-phosphate <=> beta-D-Fructose 6-phosphate (R02740, EC 5.3.1.9). Catalysed by glucose-6-phosphate isomerase: pgi; glucose-6-phosphate isomerase, archaeal: pgi1.
* D-Fructose 6-phosphate <=> D-Fructose 1,6-bisphosphate. Diphosphate + D-Fructose 6-phosphate <=> Orthophosphate + D-Fructose 1,6-bisphosphate (R00764, EC 2.7.1.90). Catalysed by ATP-dependent phosphofructokinase / diphosphate-dependent phosphofructokinase: pfkA.
* Pyruvate <=> Phosphoenolpyruvate. ATP + Pyruvate + H2O <=> AMP + Phosphoenolpyruvate + Orthophosphate (R00199, EC 2.7.9.2). Catalysed by pyruvate, water dikinase: pps (ARZXY2_2083), pps (ARZXY2_1963).
* Acetate => Acetyl-CoA. ATP + Acetate + CoA <=> AMP + Diphosphate + Acetyl-CoA (R00235, EC 6.2.1.1). Catalysed by acetyl-CoA synthetase: ARZXY2_369, ARZXY2_3423.
* Acetaldehyde <=> Acetate. Acetaldehyde + NADP+ + H2O <=> Acetate + NADPH + H+ (R00711, EC 1.2.1.-). Catalysed by aldehyde dehydrogenase: ARZXY2_616.
* Ethanol <=> Acetaldehyde. Ethanol + NADP+ <=> Acetaldehyde + NADPH + H+ (R00746, EC 1.1.1.2). Catalysed by alcohol dehydrogenase (NADP+): yahK (ARZXY2_1063), yahK (ARZXY2_1939).
* Ethanol <=> Acetaldehyde. Ethanol + NAD+ <=> Acetaldehyde + NADH + H+ (R00754, EC 1.1.1.1). Catalysed by S-(hydroxymethyl)glutathione dehydrogenase / alcohol dehydrogenase: adh (ARZXY2_4684), adh (ARZXY2_1492); alcohol dehydrogenase, propanol-preferring: adhP (ARZXY2_2077).
* D-Glucose 1-phosphate <=> alpha-D-Glucose 6-phosphate (R00959, EC 5.4.2.2). Catalysed by phosphoglucomutase: pgm (ARZXY2_3818).
* Salicin 6-phosphate => beta-D-Glucose 6-phosphate. Salicin 6-phosphate + H2O <=> Salicyl alcohol + beta-D-Glucose 6-phosphate (R05134, EC 3.2.1.86). Catalysed by 6-phospho-beta-glucosidase: celF (ARZXY2_791).
* Arbutin 6-phosphate => beta-D-Glucose 6-phosphate. Arbutin 6-phosphate + H2O <=> Hydroquinone + beta-D-Glucose 6-phosphate (R05133, EC 3.2.1.86). Catalysed by 6-phospho-beta-glucosidase: celF.

This pathway is Glycolysis / Gluconeogenesis - Arthrobacter sp. ZXY-2.
KEGG pathway arx00010
Class: Metabolism > Carbohydrate metabolism

## Modules complete in this genome
* Glycolysis, core module involving three-carbon compounds (M00002)
* Gluconeogenesis, oxaloacetate => fructose-6P (M00003)
* Glycolysis (Embden-Meyerhof pathway), glucose => pyruvate (M00001)
* Pyruvate oxidation, pyruvate => acetyl-CoA (M00307)
